Riboflavin metabolism in Limosilactobacillus reuteri
Subsystem of Lactobacillus reuteri strain IRT (Tjmoutinho/Lactobacillus), a genome-scale metabolic model of Limosilactobacillus reuteri. It holds 8 reactions and 5 genes.
The model file names no subsystems; reactions are grouped by the subsystem or pathway that their identifiers have in BiGG, VMH, KEGG or MetaCyc, so a group may be only a fragment of its pathway.

1. D-ribulose 5-phosphate formate-lyase (L-3,4-dihydroxybutan-2-one 4-phosphate-forming) (rxn05040_c), EC 4.1.99.12
   D-Ribulose5-phosphate -> Formate + H+ + 3-4-dihydroxy-2-butanone4-phosphate  (cytosol)
   Genes: 1598_.SBML_DOT__peg_._927 and 1598_.SBML_DOT__peg_._927

2. 5-amino-6-(D-ribitylamino)uracil butanedionetransferase (rxn03080_c), EC 2.5.1.78
   4--1-D-Ribitylamino-5-aminouracil + 3-4-dihydroxy-2-butanone4-phosphate <-> 2 H2O + Phosphate + H+ + 6-7-Dimethyl-8--1-D-ribityllumazine  (cytosol)
   Genes: 1598_.SBML_DOT__peg_._928

3. 6,7-Dimethyl-8-(1-D-ribityl)lumazine:6,7-dimethyl-8-(1-D-ribityl)lumazine 2,3-butanediyltransferase (rxn00048_c), EC 2.5.1.9
   H+ + 2 6-7-Dimethyl-8--1-D-ribityllumazine -> Riboflavin + 4--1-D-Ribitylamino-5-aminouracil  (cytosol)
   Genes: 1598_.SBML_DOT__peg_._926

4. ATP:riboflavin 5'-phosphotransferase (rxn00392_c), EC 2.7.1.26
   ATP + Riboflavin <-> ADP + FMN + H+  (cytosol)
   Genes: 1598_.SBML_DOT__peg_._740 and 1598_.SBML_DOT__peg_._740

5. ATP:FMN adenylyltransferase (rxn00122_c), EC 2.7.7.2
   ATP + FMN -> PPi + FAD  (cytosol)
   Genes: 1598_.SBML_DOT__peg_._740 and 1598_.SBML_DOT__peg_._740

6. GTP 7,8-8,9-dihydrolase (diphosphate-forming) (rxn00300_c), EC 3.5.4.25
   3 H2O + GTP -> PPi + Formate + 3 H+ + 2,5-Diamino-6-(5'-phosphoribosylamino)-4-pyrimidineone  (cytosol)
   Genes: 1598_.SBML_DOT__peg_._927

7. 2,5-Diamino-6-hydroxy-4-(5-phosphoribosylamino)-pyrimidine 2-aminohydrolase (rxn02475_c), EC 3.5.4.26
   H2O + H+ + 2,5-Diamino-6-(5'-phosphoribosylamino)-4-pyrimidineone -> NH3 + 5-Amino-6--5-phosphoribosylaminouracil  (cytosol)
   Genes: 1598_.SBML_DOT__peg_._925 and 1598_.SBML_DOT__peg_._925

8. 5-amino-6-(5-phosphoribitylamino)uracil:NADP+ 1'-oxidoreductase (rxn02474_c), EC 1.1.1.193
   NADP + 5-Amino-6--5-phosphoribitylaminouracil <-> NADPH + H+ + 5-Amino-6--5-phosphoribosylaminouracil  (cytosol)
   Genes: 1598_.SBML_DOT__peg_._925 or 1598_.SBML_DOT__peg_._925